121114_Recon2betaRecon (opencobra/cobratoolbox): Glycosphingolipid metabolism
Organism: Homo sapiens
14 reactions and 4 genes.

1. RE2677 (RE2677C), EC 2.4.1.47
   UDP-D-galactose(2-) + N-acylsphingosine → H+ + UDP + D-galactosyl-N-acylsphingosine  (cytosol)
   Evidence: PMID 423891, 9125199

2. RE2666 (RE2666C)
   UDP-D-galactose(2-) + D-galactosyl-N-acylsphingosine → H+ + UDP + Digalactosylceramide  (cytosol)
   Evidence: PMID 7930586

3. RE2677 (RE2677E), EC 2.4.1.47
   UDP-D-galactose(2-) + N-acylsphingosine → H+ + UDP(3-) + D-galactosyl-N-acylsphingosine  (extracellular space)
   Evidence: PMID 423891, 9125199
   Note: IT - fixed proton

4. RE2677 (RE2677G), EC 2.4.1.47
   UDP-D-galactose(2-) + N-acylsphingosine → H+ + UDP(3-) + D-galactosyl-N-acylsphingosine  (Golgi apparatus)
   Evidence: PMID 423891, 9125199

5. RE2666 (RE2666G)
   UDP-D-galactose(2-) + D-galactosyl-N-acylsphingosine → H+ + UDP(3-) + Digalactosylceramide  (Golgi apparatus)
   Genes: B4GALT6
   Evidence: PMID 7930586

6. RE2677 (RE2677N), EC 2.4.1.47
   UDP-D-galactose(2-) + N-acylsphingosine → H+ + UDP(3-) + D-galactosyl-N-acylsphingosine  (nucleus)
   Evidence: PMID 423891, 9125199
   Note: IT - fixed proton

7. RE2677 (RE2677R), EC 2.4.1.47
   N-acylsphingosine + UDP-D-galactose(2-) → H+ + UDP + D-galactosyl-N-acylsphingosine  (endoplasmic reticulum)
   Genes: UGT8
   Evidence: PMID 423891, 9125199
   Note: IT - fixed proton

8. RE2680 (RE2680C)
   UDP-D-galactose(2-) + D-glucosyl-N-acylsphingosine → H+ + UDP + beta-D-Galactosyl-1,4-beta-D-glucosylceramide  (cytosol)
   Evidence: PMID 11172001

9. RE2722 (RE2722C), EC 2.8.2.11
   (2R,3S,4R,5R)-5-(6-amino-9H-purin-9-yl)-4-hydroxy-2-({[(sulfonatooxy)phosphinato]oxy}methyl)oxolan-3-yl phosphate + beta-D-Galactosyl-1,4-beta-D-glucosylceramide → adenosine 3',5'-bismonophosphate(4-) + Lactosylceramide sulfate  (cytosol)
   Genes: GAL3ST1
   Evidence: PMID 1330860

10. RE2680 (RE2680G)
   UDP-D-galactose(2-) + D-glucosyl-N-acylsphingosine → H+ + UDP(3-) + beta-D-Galactosyl-1,4-beta-D-glucosylceramide  (Golgi apparatus)
   Genes: B4GALT6
   Evidence: PMID 11172001

11. RE2717 (RE2717L), EC 3.2.1.46
   H2O + psychosine(1+) ⇌ sphingosine(1+) + D-galactose  (lysosome)
   Genes: GALC
   Evidence: PMID 8281145

12. RE2718 (RE2718C), EC 2.8.2.11
   (2R,3S,4R,5R)-5-(6-amino-9H-purin-9-yl)-4-hydroxy-2-({[(sulfonatooxy)phosphinato]oxy}methyl)oxolan-3-yl phosphate + psychosine(1+) → H+ + adenosine 3',5'-bismonophosphate(4-) + Psychosine sulfate  (cytosol)
   Genes: GAL3ST1
   Evidence: PMID 1330860

13. RE2718 (RE2718G), EC 2.8.2.11
   (2R,3S,4R,5R)-5-(6-amino-9H-purin-9-yl)-4-hydroxy-2-({[(sulfonatooxy)phosphinato]oxy}methyl)oxolan-3-yl phosphate + psychosine(1+) → H+ + adenosine 3',5'-bismonophosphate(4-) + Psychosine sulfate  (Golgi apparatus)
   Genes: GAL3ST1
   Evidence: PMID 1330860

14. RE2722 (RE2722G), EC 2.8.2.11
   galactosyl glucosyl ceramide + (2R,3S,4R,5R)-5-(6-amino-9H-purin-9-yl)-4-hydroxy-2-({[(sulfonatooxy)phosphinato]oxy}methyl)oxolan-3-yl phosphate → adenosine 3',5'-bismonophosphate(4-) + Lactosylceramide sulfate  (Golgi apparatus)
   Genes: GAL3ST1
   Evidence: PMID 1330860